Transport in Enterococcus faecalis 62
Subsystem of 936153.3 (emmamglass/PATHGENN), a genome-scale metabolic model of Enterococcus faecalis 62. It holds 42 reactions.
The model file names no subsystems; reactions are grouped by the subsystem or pathway that their identifiers have in BiGG, VMH, KEGG or MetaCyc, so a group may be only a fragment of its pathway.

1. Thiamine transport via diffusion (extracellular to periplasm) (rxn09300_c)
   Thiamin [extracellular] <-> Thiamin [cytosol]

2. Nonpolar-Amino-Acid-Transporting Atpase (rxn18585_c), EC 3.6.3.22
   H2O [extracellular] + L-Tryptophan [extracellular] + ATP [cytosol] -> L-Tryptophan [cytosol] + ADP [cytosol] + Phosphate [cytosol] + H+ [cytosol]

3. Vitamin B6 Transport (Plasma Membrane) (rxn13097_c)
   Pyridoxol [extracellular] <-> Pyridoxol [cytosol]

4. Mg2+-Importing Atpase (rxn08924_c), EC 3.6.3.2, 7.2.2.m
   Mg [extracellular] + H2O [extracellular] + ATP [cytosol] -> Mg [cytosol] + ADP [cytosol] + Phosphate [cytosol] + H+ [cytosol]

5. Sulfite Reductase (methylmenaquinone) (rxn13746_c)
   Sulfite [extracellular] + 3 methymenaquinol 7 [extracellular] <-> 3 methylmenaquinone 7 [cytosol] + 3 H2O [cytosol] + H2S [cytosol]

6. Tetrathionate Reductase (rxn13752_c)
   Tetrathionate [extracellular] + methymenaquinol 7 [extracellular] <-> 2 H2S2O3 [cytosol] + methylmenaquinone 7 [cytosol]

7. sulfate transport via sodium symport (rxn12811_c)
   Sulfate [extracellular] + 2 Na+ [extracellular] <-> 2 Na+ [cytosol] + Sulfate [cytosol]

8. Trans-Rxnavi-26458.Ce.Brachyexp.Deoxyadenosine_Deoxyadenosine (rxn10939_c)
   Deoxyadenosine [extracellular] <-> Deoxyadenosine [cytosol]

9. calcium efflux  via ABC system (rxn05513_c), EC 3.6.3.-, 3.6.3.8, 7.2.2.h
   Ca2+ [extracellular] + H2O [extracellular] + ATP [cytosol] <-> Ca2+ [cytosol] + ADP [cytosol] + Phosphate [cytosol] + H+ [cytosol]

10. - (rxn32811_c)
   5-Hydroxyisourate [extracellular] <-> 5-Hydroxyisourate [cytosol]

11. Nonpolar-Amino-Acid-Transporting Atpase (rxn05168_c), EC 3.6.3.22
   L-Valine [extracellular] + H2O [extracellular] + ATP [cytosol] -> ADP [cytosol] + Phosphate [cytosol] + H+ [cytosol] + L-Valine [cytosol]

12. Monosaccharide-Transporting Atpase (rxn05549_c), EC 3.6.3.17
   Thyminose [extracellular] + H2O [extracellular] + ATP [cytosol] -> ADP [cytosol] + Phosphate [cytosol] + H+ [cytosol] + Thyminose [cytosol]

13. Trans-Rxnavi-26433.Ce.Brachyexp.2-Deoxyribose_2-Deoxyribose (rxn29369_c)
   Thyminose [extracellular] <-> Thyminose [cytosol]

14. sulfate transport exchange via proton symport (rxn10604_c)
   H+ [extracellular] + Sulfite [extracellular] <-> H+ [cytosol] + Sulfite [cytosol]

15. Chloride/Proton Antiport (rxn08233_c)
   2 Cl- [extracellular] + H+ [extracellular] <-> H+ [cytosol] + 2 Cl- [cytosol]

16. Light_rxn_2 (rxn31585_c)
   3 ADP [cytosol] + 3 Phosphate [extracellular] + 14 H+ [extracellular] <-> 3 H2O [cytosol] + 3 ATP [cytosol] + 11 H+ [cytosol]

17. Folate Transport (Plasma Membrane) (rxn29888_c)
   Folate [extracellular] <-> Folate [cytosol]

18. Cotransport of L-phenylalanine and H+ (rxn40745_c)
   2 L-Phenylalanine [extracellular] + 2 H+ [extracellular] <-> 2 L-Phenylalanine [cytosol] + 2 H+ [cytosol]

19. Cotransport of L-methionine and H+ (rxn47471_c)
   2 L-Methionine [extracellular] + 2 H+ [extracellular] <-> 2 L-Methionine [cytosol] + 2 H+ [cytosol]

20. deoxycytidine transport via diffusion (extracellular to periplasm) (rxn08317_c)
   Deoxycytidine [extracellular] <-> Deoxycytidine [cytosol]

21. L-tyrosine transport via diffusion (extracellular to periplasm) (rxn09339_c)
   L-Tyrosine [extracellular] <-> L-Tyrosine [cytosol]

22. Riboflavin permease (rxn05224_c)
   Riboflavin [extracellular] <-> Riboflavin [cytosol]

23. - (rxn32502_c)
   L-Glutamate [extracellular] + L-Proline [extracellular] <-> L-Glutamate [cytosol] + L-Proline [cytosol]

24. aspartate-glutamate peroxisomal shuttle (rxn09865_c)
   L-Glutamate [extracellular] + L-Aspartate [extracellular] <-> L-Glutamate [cytosol] + L-Aspartate [cytosol]

25. Abc-Type Manganese Permease Complex (rxn05149_c), EC 3.6.3.35, 3.A.1.15.-, 7.2.2.c
   Mn2+ [extracellular] + H2O [extracellular] + ATP [cytosol] <-> Mn2+ [cytosol] + ADP [cytosol] + Phosphate [cytosol] + H+ [cytosol]

26. Nicotinamide Transport (rxn10867_c)
   Nicotinamide [extracellular] <-> Nicotinamide [cytosol]

27. Biotin ABC transporter (rxn05223_c)
   BIOT [extracellular] + H2O [extracellular] + ATP [cytosol] -> ADP [cytosol] + Phosphate [cytosol] + H+ [cytosol] + BIOT [cytosol]

28. Cotransport of L-cysteine and H+ (rxn47074_c)
   2 H+ [extracellular] + 2 L-Cysteine [extracellular] <-> 2 H+ [cytosol] + 2 L-Cysteine [cytosol]

29. Rxnbwi-115367.Ce (rxn05166_c)
   Co2+ [extracellular] + H2O [extracellular] + ATP [cytosol] <-> ADP [cytosol] + Phosphate [cytosol] + H+ [cytosol] + Co2+ [cytosol]

30. TRANS-RXN-227.cm (rxn29082_c)
   Citrulline [extracellular] <-> Citrulline [cytosol]

31. Cotransport of L-leucine and H+ (rxn46214_c)
   2 H+ [extracellular] + 2 L-Leucine [extracellular] <-> 2 H+ [cytosol] + 2 L-Leucine [cytosol]

32. Light_rxn_1 (rxn31584_c)
   2 NADPH [cytosol] + O2 [cytosol] + 14 H+ [cytosol] -> 2 H2O [extracellular] + 2 NADP [cytosol] + 12 H+ [extracellular]

33. Cotransport of L-histidine and H+ (rxn44825_c)
   2 L-Histidine [extracellular] + 2 H+ [extracellular] <-> 2 H+ [cytosol] + 2 L-Histidine [cytosol]

34. L-Lysine Transport Out Via Proton Antiport Reversible (rxn05305_c)
   L-Lysine [extracellular] + H+ [extracellular] <-> L-Lysine [cytosol] + H+ [cytosol]

35. sodium independent glutamine/arginine exchange (rxn27379_c)
   L-Arginine [extracellular] + L-Glutamine [extracellular] <-> L-Arginine [cytosol] + L-Glutamine [cytosol]

36. Cotransport of L-alanine and H+ (rxn47859_c)
   2 L-Alanine [extracellular] + 2 H+ [extracellular] <-> 2 L-Alanine [cytosol] + 2 H+ [cytosol]

37. D-Glucose Transport Via Pep:Pyr Pts (rxn05226_c)
   D-Glucose [extracellular] + Phosphoenolpyruvate [cytosol] -> Pyruvate [cytosol] + D-glucose-6-phosphate [cytosol]

38. Trans-Rxnbwi-115637.Ce.Maizeexp.Thr_Thr (rxn05300_c)
   H+ [extracellular] + L-Threonine [extracellular] <-> H+ [cytosol] + L-Threonine [cytosol]

39. Cotransport of L-serine and H+ (rxn42988_c)
   2 L-Serine [extracellular] + 2 H+ [extracellular] <-> 2 L-Serine [cytosol] + 2 H+ [cytosol]

40. L-Isoleucine Transport In Via Sodium Symport (rxn05241_c)
   L-Isoleucine [extracellular] + Na+ [extracellular] <-> L-Isoleucine [cytosol] + Na+ [cytosol]

41. Cotransport of L-glycine and H+ (rxn42058_c)
   2 Glycine [extracellular] + 2 H+ [extracellular] <-> 2 Glycine [cytosol] + 2 H+ [cytosol]

42. Trans-Rxnbwi-115637.Ce.Maizeexp.Asn_Asn (rxn05508_c)
   H+ [extracellular] + L-Asparagine [extracellular] <-> H+ [cytosol] + L-Asparagine [cytosol]